One subsystem of AGORA2 Escherichia coli DEC12D, a genome-scale metabolic model of Escherichia coli DEC12D, version 2.01: 203 reactions and 70 genes (part 2 of 2).

reaction | equation | compartment | EC | gene rule | PMID
isotetradecanoyl-glycerol-3-phosphate O-acyltransferase | Glycerol 3-phosphate + proton + fa1coa,Iso-C14:0 CoA Isotetradecanoyl-CoA -> 1-isotetradecanoyl-sn-glycerol 3-phosphate (12-methyl-tridecanoyl, iso-C14) + Coenzyme A | cytosol | 2.3.1.15 | (WP_001272796.1 or BC90_RS02655) or (BC90_RS18535 and BC90_RS07665) | -
isotetradecanoyl-1-acylglycerol-3-phosphate O-acyltransferase | 1-isotetradecanoyl-sn-glycerol 3-phosphate (12-methyl-tridecanoyl, iso-C14) + fa1coa,Iso-C14:0 CoA Isotetradecanoyl-CoA -> Coenzyme A + proton + 1,2-diisotetradecanoyl-sn-glycerol 3-phosphate (12-methyl-tridecanoyl, iso-C14) | cytosol | 2.3.1.51 | BC90_RS07850 or WP_000965712.1 | -
isotetradecanoyl-phosphatidate cytidylyltransferase | CTP + proton + 1,2-diisotetradecanoyl-sn-glycerol 3-phosphate (12-methyl-tridecanoyl, iso-C14) -> CDP-1,2-diisotetradecanoylglycerol (12-methyl-tridecanoyl, iso-C14) + Diphosphate | cytosol | 2.7.7.41 | WP_000922446.1 or BC90_RS24060 or BC90_RS16740 | -
isotetradecanoyl-CDPdiacylglycerolsn-glycerol-3-phosphate 3-phosphatidyltransferase | CDP-1,2-diisotetradecanoylglycerol (12-methyl-tridecanoyl, iso-C14) + Glycerol 3-phosphate -> CMP + proton + Phosphatidylglycerophosphate (12-methyltridecanoyl, iso-C14) | cytosol | 2.7.8.5 | BC90_RS16745 or WP_001160187.1 or BC90_RS13950 | -
isotetradecanoyl-Phosphatidylglycerophosphate phosphohydrolase | Water + Phosphatidylglycerophosphate (12-methyltridecanoyl, iso-C14) -> Phosphatidylglycerol (12-methyltridecanoyl, iso-C14) + hydrogenphosphate | cytosol | 3.1.3.27 | (WP_000154044.1 or BC90_RS22800) or (BC90_RS17230 or WP_001256538.1) | -
isotetradecanoyl-CDPdiacylglycerol-serine O-phosphatidyltransferase | CDP-1,2-diisotetradecanoylglycerol (12-methyl-tridecanoyl, iso-C14) + L-serine -> CMP + proton + Phosphatidylserine (12-methyl-tridecanoyl, iso-C14) | cytosol | 2.7.8.8 | BC90_RS09935 | -
isotetradecanoyl-phosphatidylserine decarboxylase | proton + Phosphatidylserine (12-methyl-tridecanoyl, iso-C14) -> Carbon dioxide + Phosphatidylethanolamine (12-methyl-tridecanoyl, iso-C14) | cytosol | 4.1.1.65 | BC90_RS01390 | -
isopentadecanoyl-glycerol-3-phosphate O-acyltransferase | Glycerol 3-phosphate + proton + fa3coa,Iso-C15:0 CoA Isopentadecanoyl-CoA -> 1-isopentadecanoyl-sn-glycerol 3-phosphate (13-methyl-tetradecanoyl, iso-C15) + Coenzyme A | cytosol | 2.3.1.15 | (BC90_RS02655 or WP_001272796.1) or (BC90_RS18535 and BC90_RS07665) | -
isopentadecanoyl-1-acylglycerol-3-phosphate O-acyltransferase | 1-isopentadecanoyl-sn-glycerol 3-phosphate (13-methyl-tetradecanoyl, iso-C15) + fa3coa,Iso-C15:0 CoA Isopentadecanoyl-CoA -> Coenzyme A + proton + 1,2-diisopentadecanoyl-sn-glycerol 3-phosphate (13-methyl-tetradecanoyl, iso-C15) | cytosol | 2.3.1.51 | WP_000965712.1 or BC90_RS07850 | -
isopentadecanoyl-phosphatidate cytidylyltransferase | CTP + proton + 1,2-diisopentadecanoyl-sn-glycerol 3-phosphate (13-methyl-tetradecanoyl, iso-C15) -> CDP-1,2-diisopentadecanoylglycerol (13-methyl-tetradecanoyl, iso-C15) + Diphosphate | cytosol | 2.7.7.41 | BC90_RS16740 or BC90_RS24060 or WP_000922446.1 | -
isopentadecanoyl-CDPdiacylglycerolsn-glycerol-3-phosphate 3-phosphatidyltransferase | CDP-1,2-diisopentadecanoylglycerol (13-methyl-tetradecanoyl, iso-C15) + Glycerol 3-phosphate -> CMP + proton + Phosphatidylglycerophosphate (13-methyltetradecanoyl, iso-C15) | cytosol | 2.7.8.5 | BC90_RS16745 or WP_001160187.1 or BC90_RS13950 | -
isopentadecanoyl-Phosphatidylglycerophosphate phosphohydrolase | Water + Phosphatidylglycerophosphate (13-methyltetradecanoyl, iso-C15) -> Phosphatidylglycerol (13-methyltetradecanoyl, iso-C15) + hydrogenphosphate | cytosol | 3.1.3.27 | (BC90_RS22800 or WP_000154044.1) or (WP_001256538.1 or BC90_RS17230) | -
isopentadecanoyl-CDPdiacylglycerol-serine O-phosphatidyltransferase | CDP-1,2-diisopentadecanoylglycerol (13-methyl-tetradecanoyl, iso-C15) + L-serine -> CMP + proton + Phosphatidylserine (13-methyl-tetradecanoyl, iso-C15) | cytosol | 2.7.8.8 | BC90_RS09935 | -
isopentadecanoyl-phosphatidylserine decarboxylase | proton + Phosphatidylserine (13-methyl-tetradecanoyl, iso-C15) -> Carbon dioxide + Phosphatidylethanolamine (13-methyl-tetradecanoyl, iso-C15) | cytosol | 4.1.1.65 | BC90_RS01390 | -
isohexadecanoyl-glycerol-3-phosphate O-acyltransferase | Glycerol 3-phosphate + proton + fa6coa,Iso-C16:0 CoA Isohexadecanoyl-CoA -> 1-isohexadecanoyl-sn-glycerol 3-phosphate (14-methyl-pentadecanoyl, iso-C16) + Coenzyme A | cytosol | 2.3.1.15 | (BC90_RS02655 or WP_001272796.1) or (BC90_RS07665 and BC90_RS18535) | -
isohexadecanoyl-1-acylglycerol-3-phosphate O-acyltransferase | 1-isohexadecanoyl-sn-glycerol 3-phosphate (14-methyl-pentadecanoyl, iso-C16) + fa6coa,Iso-C16:0 CoA Isohexadecanoyl-CoA -> Coenzyme A + proton + 1,2-diisohexadecanoyl-sn-glycerol 3-phosphate (14-methyl-pentadecanoyl, iso-C16) | cytosol | 2.3.1.51 | WP_000965712.1 or BC90_RS07850 | -
isohexadecanoyl-phosphatidate cytidylyltransferase | CTP + proton + 1,2-diisohexadecanoyl-sn-glycerol 3-phosphate (14-methyl-pentadecanoyl, iso-C16) -> CDP-1,2-diisohexadecanoylglycerol (14-methyl-pentadecanoyl, iso-C16) + Diphosphate | cytosol | 2.7.7.41 | BC90_RS16740 or BC90_RS24060 or WP_000922446.1 | -
isohexadecanoyl-CDPdiacylglycerolsn-glycerol-3-phosphate 3-phosphatidyltransferase | CDP-1,2-diisohexadecanoylglycerol (14-methyl-pentadecanoyl, iso-C16) + Glycerol 3-phosphate -> CMP + proton + Phosphatidylglycerophosphate (14-methylpentadecanoyl, iso-C16) | cytosol | 2.7.8.5 | BC90_RS16745 or WP_001160187.1 or BC90_RS13950 | -
isohexadecanoyl-Phosphatidylglycerophosphate phosphohydrolase | Water + Phosphatidylglycerophosphate (14-methylpentadecanoyl, iso-C16) -> Phosphatidylglycerol (14-methylpentadecanoyl, iso-C16) + hydrogenphosphate | cytosol | 3.1.3.27 | (BC90_RS22800 or WP_000154044.1) or (BC90_RS17230 or WP_001256538.1) | -
isohexadecanoyl-CDPdiacylglycerol-serine O-phosphatidyltransferase | CDP-1,2-diisohexadecanoylglycerol (14-methyl-pentadecanoyl, iso-C16) + L-serine -> CMP + proton + Phosphatidylserine (14-methyl-pentadecanoyl, iso-C16) | cytosol | 2.7.8.8 | BC90_RS09935 | -
isohexadecanoyl-phosphatidylserine decarboxylase | proton + Phosphatidylserine (14-methyl-pentadecanoyl, iso-C16) -> Carbon dioxide + Phosphatidylethanolamine (14-methyl-pentadecanoyl, iso-C16) | cytosol | 4.1.1.65 | BC90_RS01390 | -
isoheptadecanoyl-glycerol-3-phosphate O-acyltransferase | Glycerol 3-phosphate + fa11coa, Iso-C17:0 CoA Isoheptadecanoyl-CoA -> 1-isoheptadecanoyl-sn-glycerol 3-phosphate (15-methyl-hexadecanoyl, iso-C17) + Coenzyme A | cytosol | 2.3.1.15 | (WP_001272796.1 or BC90_RS02655) or (BC90_RS18535 and BC90_RS07665) | -
isoheptadecanoyl-1-acylglycerol-3-phosphate O-acyltransferase | 1-isoheptadecanoyl-sn-glycerol 3-phosphate (15-methyl-hexadecanoyl, iso-C17) + fa11coa, Iso-C17:0 CoA Isoheptadecanoyl-CoA -> Coenzyme A + 1,2-diisoheptadecanoyl-sn-glycerol 3-phosphate (15-methyl-hexadecanoyl, iso-C17) | cytosol | 2.3.1.51 | WP_000965712.1 or BC90_RS07850 | -
isoheptadecanoyl-phosphatidate cytidylyltransferase | CTP + proton + 1,2-diisoheptadecanoyl-sn-glycerol 3-phosphate (15-methyl-hexadecanoyl, iso-C17) -> CDP-1,2-diisoheptadecanoylglycerol (15-methyl-hexadecanoyl, iso-C17) + Diphosphate | cytosol | 2.7.7.41 | BC90_RS16740 or BC90_RS24060 or WP_000922446.1 | -
isoheptadecanoyl-CDPdiacylglycerolsn-glycerol-3-phosphate 3-phosphatidyltransferase | CDP-1,2-diisoheptadecanoylglycerol (15-methyl-hexadecanoyl, iso-C17) + Glycerol 3-phosphate -> CMP + proton + Phosphatidylglycerophosphate (15-methyl-hexadecanoyl, iso-C17) | cytosol | 2.7.8.5 | BC90_RS13950 or BC90_RS16745 or WP_001160187.1 | -
isoheptadecanoyl-Phosphatidylglycerophosphate phosphohydrolase | Water + Phosphatidylglycerophosphate (15-methyl-hexadecanoyl, iso-C17) -> Phosphatidylglycerol (15-methyl-hexadecanoyl, iso-C17) + hydrogenphosphate | cytosol | 3.1.3.27 | (BC90_RS22800 or WP_000154044.1) or (WP_001256538.1 or BC90_RS17230) | -
isoheptadecanoyl-CDPdiacylglycerol-serine O-phosphatidyltransferase | CDP-1,2-diisoheptadecanoylglycerol (15-methyl-hexadecanoyl, iso-C17) + L-serine -> CMP + proton + Phosphatidylserine (15-methyl-hexadecanoyl, iso-C17) | cytosol | 2.7.8.8 | BC90_RS09935 | -
isoheptadecanoyl-phosphatidylserine decarboxylase | proton + Phosphatidylserine (15-methyl-hexadecanoyl, iso-C17) -> Carbon dioxide + Phosphatidylethanolamine (15-methyl-hexadecanoyl, iso-C17) | cytosol | 4.1.1.65 | BC90_RS01390 | -
Glycerol-3-Phosphate Dehydrogenase (NAD) | Glycerol 3-phosphate + Nicotinamide adenine dinucleotide <-> Dihydroxyacetone phosphate + proton + Nicotinamide adenine dinucleotide - reduced | cytosol | 1.1.1.94 | BC90_RS03805 or BC90_RS03805 | -
Alkaline Phosphatase | Dihydroxyacetone phosphate + Water -> glycerone + hydrogenphosphate | cytosol | 3.1.3.1 | (BC90_RS22960 or WP_000814412.1) or WP_000114234.1 | -
Acyl-CoA:glycerone-phosphate O-acyltransferase | Acyl coenzyme A + Dihydroxyacetone phosphate <-> 1-acylglycerone 3-phosphate(2-) + Coenzyme A + proton | cytosol | - | BC90_RS02825 or WP_001122789.1 | -
glycerol-3-phosphate dehydrogenase (NADP) | Glycerol 3-phosphate + Nicotinamide adenine dinucleotide phosphate -> Dihydroxyacetone phosphate + proton + Nicotinamide adenine dinucleotide phosphate - reduced | cytosol | 1.1.1.94 | BC90_RS03805 or BC90_RS03805 | -
glycerol-3-phosphate dehydrogenase (ubiquinone-8) | Glycerol 3-phosphate + Ubiquinone-8 -> Dihydroxyacetone phosphate + Ubiquinol-8 | cytosol | 1.1.99.5 | WP_000448139.1 | -
glycerol-3-phosphate dehydrogenase (menaquinone-8) | Glycerol 3-phosphate + Menaquinone 8 -> Dihydroxyacetone phosphate + Menaquinol 8 | cytosol | 1.1.99.5 | BC90_RS05910 or ((WP_001209921.1 or BC90_RS11895) and (WP_000857249.1 or BC90_RS11900)) | -
glycerol-3-phosphate dehydrogenase (demethylmenaquinone-8) | 2-Demethylmenaquinone 8 + Glycerol 3-phosphate -> 2-Demethylmenaquinol 8 + Dihydroxyacetone phosphate | cytosol | 1.1.99.5 | BC90_RS05910 or ((WP_001209921.1 or BC90_RS11895) and (BC90_RS11900 or WP_000857249.1)) | -
glycerol 3 phosphate dehydrogenase FAD irreversible | Flavin adenine dinucleotide oxidized + Glycerol 3-phosphate -> Dihydroxyacetone phosphate + Flavin adenine dinucleotide reduced | cytosol | - | (WP_001209921.1 or BC90_RS11895) or BC90_RS05910 or (WP_000857249.1 or BC90_RS11900) or WP_000448139.1 | -
Phosphatidylserine syntase (n-C14:0) | CDP-1,2-ditetradecanoylglycerol + L-serine -> CMP + proton + phosphatidylserine (ditetradecanoyl, n-C14:0) | cytosol | 2.7.8.8 | BC90_RS09935 | -
Phosphatidylserine decarboxylase (n-C14:0) | proton + phosphatidylserine (ditetradecanoyl, n-C14:0) -> Carbon dioxide + phosphatidylethanolamine (ditetradecanoyl, n-C14:0) | cytosol | 4.1.1.65 | BC90_RS01390 | -
N-Acyl-L-amino-acid amidohydrolase | N-Acyl-L-amino acid + Water <-> R total + proton + L-2-Amino acid | cytosol | - | WP_001277801.1 | -
6-carboxyhexanoate-CoA ligase | ATP + Coenzyme A + Pimelate -> AMP + Pimeloyl-CoA + Diphosphate | cytosol | 6.2.1.14 | - | -
diacylglycerol kinase (n-C12:0) | 1,2-Diacyl-sn-glycerol (didodecanoyl, n-C12:0) + ATP -> ADP + proton + 1,2-didodecanoyl-sn-glycerol 3-phosphate | cytosol | 2.7.1.107 | WP_000002907.1 or BC90_RS02650 | -
diacylglycerol kinase (n-C14:0) | 1,2-Diacyl-sn-glycerol (ditetradecanoyl, n-C14:0) + ATP -> ADP + proton + 1,2-ditetradecanoyl-sn-glycerol 3-phosphate | cytosol | 2.7.1.107 | WP_000002907.1 or BC90_RS02650 | -
diacylglycerol kinase (n-C14:1) | 1,2-Diacyl-sn-glycerol (ditetradec-7-enoyl, n-C14:1) + ATP -> ADP + proton + 1,2-ditetradec-7-enoyl-sn-glycerol 3-phosphate | cytosol | 2.7.1.107 | BC90_RS02650 or WP_000002907.1 | -
diacylglycerol kinase (n-C16:0) | 1,2-Diacyl-sn-glycerol (dihexadecanoyl, n-C16:0) + ATP -> ADP + proton + 1,2-dihexadecanoyl-sn-glycerol 3-phosphate | cytosol | 2.7.1.107 | WP_000002907.1 or BC90_RS02650 | -
diacylglycerol kinase (n-C16:1) | 1,2-Diacyl-sn-glycerol (dihexadec-9-enoyl, n-C16:1) + ATP -> ADP + proton + 1,2-dihexadec-9-enoyl-sn-glycerol 3-phosphate | cytosol | 2.7.1.107 | BC90_RS02650 or WP_000002907.1 | -
diacylglycerol kinase (n-C18:0) | 1,2-Diacyl-sn-glycerol (dioctadecanoyl, n-C18:0) + ATP -> ADP + proton + 1,2-dioctadecanoyl-sn-glycerol 3-phosphate | cytosol | 2.7.1.107 | BC90_RS02650 or WP_000002907.1 | -
diacylglycerol kinase (n-C18:1) | 1,2-Diacyl-sn-glycerol (dioctadec-11-enoyl, n-C18:1) + ATP -> ADP + proton + 1,2-dioctadec-11-enoyl-sn-glycerol 3-phosphate | cytosol | 2.7.1.107 | WP_000002907.1 or BC90_RS02650 | -
Ethanolamine-Phosphate Cytidylyltransferase | (2-Aminoethyl)phosphonate + CTP + proton -> CMP-2-aminoethylphosphonate + Diphosphate | cytosol | 2.7.7.14 | BC90_RS21500 | -
Glycerophosphodiester Phosphodiesterase (Glycerophosphocholine) | sn-Glycero-3-phosphocholine + Water -> Choline + Glycerol 3-phosphate + proton | cytosol | 3.1.4.2, 3.1.4.46 | (BC90_RS05785 or WP_000768973.1 or WP_000073590.1) or BC90_RS11910 | -
Choline dehydrogenase (NADP) | Choline + Nicotinamide adenine dinucleotide phosphate <-> betaine aldehyde + proton + Nicotinamide adenine dinucleotide phosphate - reduced | cytosol | - | BC90_RS16410 or BC90_RS03715 or BC90_RS17415 or BC90_RS00835 or BC90_RS23230 or WP_000737339.1 or WP_000855625.1 | -
Phosphatidylcholine:Sterol O-Acyltransferase | cholesterol + Phosphatidylcholine -> lysophosphatidylcholine + cholesterol ester | cytosol | 2.3.1.43 | BC90_RS20365 or WP_000118827.1 | -
Lysolecithin 2,3-acylmutase | 2-Acyl-Sn-Glycero-3-Phosphocholine <-> lysophosphatidylcholine | cytosol | - | WP_000071134.1 or BC90_RS07005 | -
anteisoheptadecanoyl-Diacylglycerol kinase | 1,2-Dianteisoheptadecanoyl-sn-glycerol + ATP -> ADP + proton + 1,2-dianteisoheptadecanoyl-sn-glycerol 3-phosphate (14-methyl-hexadecanoyl, anteiso-C17) | cytosol | 2.7.1.107 | WP_000002907.1 or BC90_RS02650 | -
anteisopentadecanoyl-Diacylglycerol kinase | 1,2-Dianteisopentadecanoyl-sn-glycerol + ATP -> ADP + proton + 1,2-dianteisopentadecanoyl-sn-glycerol 3-phosphate (12-methyl-tetradecanoyl, anteiso-C15) | cytosol | 2.7.1.107 | WP_000002907.1 or BC90_RS02650 | -
isoheptadecanoyl-Diacylglycerol kinase | 1,2-Diisoheptadecanoyl-sn-glycerol + ATP -> ADP + proton + 1,2-diisoheptadecanoyl-sn-glycerol 3-phosphate (15-methyl-hexadecanoyl, iso-C17) | cytosol | 2.7.1.107 | WP_000002907.1 or BC90_RS02650 | -
isohexadecanoyl-Diacylglycerol kinase | 1,2-Diisohexadecanoyl-sn-glycerol + ATP -> ADP + proton + 1,2-diisohexadecanoyl-sn-glycerol 3-phosphate (14-methyl-pentadecanoyl, iso-C16) | cytosol | 2.7.1.107 | WP_000002907.1 or BC90_RS02650 | -
isopentadecanoyl-Diacylglycerol kinase | 1,2-Diisopentadecanoyl-sn-glycerol + ATP -> ADP + proton + 1,2-diisopentadecanoyl-sn-glycerol 3-phosphate (13-methyl-tetradecanoyl, iso-C15) | cytosol | 2.7.1.107 | WP_000002907.1 or BC90_RS02650 | -
isotetradecanoyl-Diacylglycerol kinase | 1,2-Diisotetradecanoyl-sn-glycerol + ATP -> ADP + proton + 1,2-diisotetradecanoyl-sn-glycerol 3-phosphate (12-methyl-tridecanoyl, iso-C14) | cytosol | 2.7.1.107 | WP_000002907.1 or BC90_RS02650 | -
Lysophospholipase L1 (2-acylglycerophosphoethanolamine, n-C12:0) | 1-Acyl-sn-glycero-3-phosphoethanolamine (n-C12:0) + Water -> laurate + sn-Glycero-3-phosphoethanolamine + proton | cytosol | 3.1.1.5 | BC90_RS04930 or WP_000487654.1 | -
Glycerophosphodiester phosphodiesterase (Glycerophosphoethanolamine) | sn-Glycero-3-phosphoethanolamine + Water -> Ethanolamine + Glycerol 3-phosphate + proton | cytosol | 3.1.4.46 | (BC90_RS05785 or WP_000073590.1 or WP_000768973.1) or BC90_RS11910 | -
Lysophospholipase L1 (2-acylglycerophosphoethanolamine, n-C14:0) | 1-Acyl-sn-glycero-3-phosphoethanolamine (n-C14:0) + Water -> sn-Glycero-3-phosphoethanolamine + proton + tetradecanoate (n-C14:0) | cytosol | 3.1.1.5 | WP_000487654.1 or BC90_RS04930 | -
Lysophospholipase L1 (2-acylglycerophosphoethanolamine, n-C14:1) | 1-Acyl-sn-glycero-3-phosphoethanolamine (n-C14:1) + Water -> sn-Glycero-3-phosphoethanolamine + proton + tetradecenoate (n-C14:1) | cytosol | 3.1.1.5 | BC90_RS04930 or WP_000487654.1 | -
Lysophospholipase L1 (2-acylglycerophosphoethanolamine, n-C16:0) | 1-Acyl-sn-glycero-3-phosphoethanolamine (n-C16:0) + Water -> sn-Glycero-3-phosphoethanolamine + proton + Hexadecanoate (n-C16:0) | cytosol | 3.1.1.5 | BC90_RS04930 or WP_000487654.1 | -
Lysophospholipase L1 (2-acylglycerophosphoethanolamine, n-C16:1) | 1-Acyl-sn-glycero-3-phosphoethanolamine (n-C16:1) + Water -> sn-Glycero-3-phosphoethanolamine + proton + Hexadecenoate (n-C16:1) | cytosol | 3.1.1.5 | WP_000487654.1 or BC90_RS04930 | -
Lysophospholipase L1 (2-acylglycerophosphoethanolamine, n-C18:0) | 1-Acyl-sn-glycero-3-phosphoethanolamine (n-C18:0) + Water -> sn-Glycero-3-phosphoethanolamine + proton + octadecanoate (n-C18:0) | cytosol | 3.1.1.5 | WP_000487654.1 or BC90_RS04930 | -
Lysophospholipase L1 (2-acylglycerophosphoethanolamine, n-C18:1) | 1-Acyl-sn-glycero-3-phosphoethanolamine (n-C18:1) + Water -> sn-Glycero-3-phosphoethanolamine + proton + octadecenoate (n-C18:1) | cytosol | 3.1.1.5 | BC90_RS04930 or WP_000487654.1 | -
Lysophospholipase L1 (2-acylglycerophosphoglycerol, n-C12:0) | 1-Acyl-sn-glycero-3-phosphoglycerol (n-C12:0) + Water -> laurate + Glycerophosphoglycerol + proton | cytosol | 3.1.1.5 | WP_000487654.1 or BC90_RS04930 | -
Glycerophosphodiester phosphodiesterase (Glycerophosphoglycerol) | Glycerophosphoglycerol + Water -> Glycerol 3-phosphate + Glycerol + proton | cytosol | 3.1.4.46 | (WP_000768973.1 or WP_000073590.1 or BC90_RS05785) or BC90_RS11910 | -
Lysophospholipase L1 (2-acylglycerophosphoglycerol, n-C14:0) | 1-Acyl-sn-glycero-3-phosphoglycerol (n-C14:0) + Water -> Glycerophosphoglycerol + proton + tetradecanoate (n-C14:0) | cytosol | 3.1.1.5 | WP_000487654.1 or BC90_RS04930 | -
Lysophospholipase L1 (2-acylglycerophosphoglycerol, n-C14:1) | 1-Acyl-sn-glycero-3-phosphoglycerol (n-C14:1) + Water -> Glycerophosphoglycerol + proton + tetradecenoate (n-C14:1) | cytosol | 3.1.1.5 | BC90_RS04930 or WP_000487654.1 | -
Lysophospholipase L1 (2-acylglycerophosphoglycerol, n-C16:0) | 1-Acyl-sn-glycero-3-phosphoglycerol (n-C16:0) + Water -> Glycerophosphoglycerol + proton + Hexadecanoate (n-C16:0) | cytosol | 3.1.1.5 | BC90_RS04930 or WP_000487654.1 | -
Lysophospholipase L1 (2-acylglycerophosphoglycerol, n-C16:1) | 1-Acyl-sn-glycero-3-phosphoglycerol (n-C16:1) + Water -> Glycerophosphoglycerol + proton + Hexadecenoate (n-C16:1) | cytosol | 3.1.1.5 | WP_000487654.1 or BC90_RS04930 | -
Lysophospholipase L1 (2-acylglycerophosphoglycerol, n-C18:0) | 1-Acyl-sn-glycero-3-phosphoglycerol (n-C18:0) + Water -> Glycerophosphoglycerol + proton + octadecanoate (n-C18:0) | cytosol | 3.1.1.5 | WP_000487654.1 or BC90_RS04930 | -
Lysophospholipase L1 (2-acylglycerophosphoglycerol, n-C18:1) | 1-Acyl-sn-glycero-3-phosphoglycerol (n-C18:1) + Water -> Glycerophosphoglycerol + proton + octadecenoate (n-C18:1) | cytosol | 3.1.1.5 | WP_000487654.1 or BC90_RS04930 | -
Lysophospholipase L2 (2-acylglycerophosphotidate, n-C12:0) | 2-dodecanoyl-sn-glycerol 3-phosphate + Water -> laurate + Glycerol 3-phosphate + 2 proton | cytosol | 3.1.1.5 | BC90_RS04930 or WP_000487654.1 | -
Lysophospholipase L2 (2-acylglycerophosphotidate, n-C14:0) | 2-tetradecanoyl-sn-glycerol 3-phosphate + Water -> Glycerol 3-phosphate + 2 proton + tetradecanoate (n-C14:0) | cytosol | 3.1.1.5 | BC90_RS04930 or WP_000487654.1 | -
Lysophospholipase L2 (2-acylglycerophosphotidate, n-C14:1) | 2-tetradec-7-enoyl-sn-glycerol 3-phosphate + Water -> Glycerol 3-phosphate + 2 proton + tetradecenoate (n-C14:1) | cytosol | 3.1.1.5 | WP_000487654.1 or BC90_RS04930 | -
Lysophospholipase L2 (2-acylglycerophosphotidate, n-C16:0) | 2-hexadecanoyl-sn-glycerol 3-phosphate + Water -> Glycerol 3-phosphate + 2 proton + Hexadecanoate (n-C16:0) | cytosol | 3.1.1.5 | WP_000487654.1 or BC90_RS04930 | -
Lysophospholipase L2 (2-acylglycerophosphotidate, n-C16:1) | 2-hexadec-9-enoyl-sn-glycerol 3-phosphate + Water -> Glycerol 3-phosphate + 2 proton + Hexadecenoate (n-C16:1) | cytosol | 3.1.1.5 | WP_000487654.1 or BC90_RS04930 | -
Lysophospholipase L2 (2-acylglycerophosphotidate, n-C18:0) | 2-octadecanoyl-sn-glycerol 3-phosphate + Water -> Glycerol 3-phosphate + 2 proton + octadecanoate (n-C18:0) | cytosol | 3.1.1.5 | WP_000487654.1 or BC90_RS04930 | -
Lysophospholipase L2 (2-acylglycerophosphotidate, n-C18:1) | 2-octadec-11-enoyl-sn-glycerol 3-phosphate + Water -> Glycerol 3-phosphate + 2 proton + octadecenoate (n-C18:1) | cytosol | 3.1.1.5 | WP_000487654.1 or BC90_RS04930 | -
Lysophospholipase L2 (2-acylglycerophosphoethanolamine, n-C12:0) | 2-Acyl-sn-glycero-3-phosphoethanolamine (n-C12:0) + Water -> laurate + sn-Glycero-3-phosphoethanolamine + proton | cytosol | 3.1.1.5 | WP_000487654.1 or BC90_RS04930 | -
Lysophospholipase L2 (2-acylglycerophosphoethanolamine, n-C14:0) | 2-Acyl-sn-glycero-3-phosphoethanolamine (n-C14:0) + Water -> sn-Glycero-3-phosphoethanolamine + proton + tetradecanoate (n-C14:0) | cytosol | 3.1.1.5 | WP_000487654.1 or BC90_RS04930 | -
Lysophospholipase L2 (2-acylglycerophosphoethanolamine, n-C14:1) | 2-Acyl-sn-glycero-3-phosphoethanolamine (n-C14:1) + Water -> sn-Glycero-3-phosphoethanolamine + proton + tetradecenoate (n-C14:1) | cytosol | 3.1.1.5 | WP_000487654.1 or BC90_RS04930 | -
Lysophospholipase L2 (2-acylglycerophosphoethanolamine, n-C16:0) | 2-Acyl-sn-glycero-3-phosphoethanolamine (n-C16:0) + Water -> sn-Glycero-3-phosphoethanolamine + proton + Hexadecanoate (n-C16:0) | cytosol | 3.1.1.5 | BC90_RS04930 or WP_000487654.1 | -
Lysophospholipase L2 (2-acylglycerophosphoethanolamine, n-C16:1) | 2-Acyl-sn-glycero-3-phosphoethanolamine (n-C16:1) + Water -> sn-Glycero-3-phosphoethanolamine + proton + Hexadecenoate (n-C16:1) | cytosol | 3.1.1.5 | BC90_RS04930 or WP_000487654.1 | -
Lysophospholipase L2 (2-acylglycerophosphoethanolamine, n-C18:0) | 2-Acyl-sn-glycero-3-phosphoethanolamine (n-C18:0) + Water -> sn-Glycero-3-phosphoethanolamine + proton + octadecanoate (n-C18:0) | cytosol | 3.1.1.5 | BC90_RS04930 or WP_000487654.1 | -
Lysophospholipase L2 (2-acylglycerophosphoethanolamine, n-C18:1) | 2-Acyl-sn-glycero-3-phosphoethanolamine (n-C18:1) + Water -> sn-Glycero-3-phosphoethanolamine + proton + octadecenoate (n-C18:1) | cytosol | 3.1.1.5 | WP_000487654.1 or BC90_RS04930 | -
Lysophospholipase L2 (2-acylglycerophosphoglycerol, n-C12:0) | 2-Acyl-sn-glycero-3-phosphoglycerol (n-C12:0) + Water -> laurate + Glycerophosphoglycerol + proton | cytosol | 3.1.1.5 | WP_000487654.1 or BC90_RS04930 | -
Lysophospholipase L2 (2-acylglycerophosphoglycerol, n-C14:0) | 2-Acyl-sn-glycero-3-phosphoglycerol (n-C14:0) + Water -> Glycerophosphoglycerol + proton + tetradecanoate (n-C14:0) | cytosol | 3.1.1.5 | WP_000487654.1 or BC90_RS04930 | -
Lysophospholipase L2 (2-acylglycerophosphoglycerol, n-C14:1) | 2-Acyl-sn-glycero-3-phosphoglycerol (n-C14:1) + Water -> Glycerophosphoglycerol + proton + tetradecenoate (n-C14:1) | cytosol | 3.1.1.5 | WP_000487654.1 or BC90_RS04930 | -
Lysophospholipase L2 (2-acylglycerophosphoglycerol, n-C16:0) | 2-Acyl-sn-glycero-3-phosphoglycerol (n-C16:0) + Water -> Glycerophosphoglycerol + proton + Hexadecanoate (n-C16:0) | cytosol | 3.1.1.5 | BC90_RS04930 or WP_000487654.1 | -
Lysophospholipase L2 (2-acylglycerophosphoglycerol, n-C16:1) | 2-Acyl-sn-glycero-3-phosphoglycerol (n-C16:1) + Water -> Glycerophosphoglycerol + proton + Hexadecenoate (n-C16:1) | cytosol | 3.1.1.5 | BC90_RS04930 or WP_000487654.1 | -
Lysophospholipase L2 (2-acylglycerophosphoglycerol, n-C18:0) | 2-Acyl-sn-glycero-3-phosphoglycerol (n-C18:0) + Water -> Glycerophosphoglycerol + proton + octadecanoate (n-C18:0) | cytosol | 3.1.1.5 | WP_000487654.1 or BC90_RS04930 | -
Lysophospholipase L2 (2-acylglycerophosphoglycerol, n-C18:1) | 2-Acyl-sn-glycero-3-phosphoglycerol (n-C18:1) + Water -> Glycerophosphoglycerol + proton + octadecenoate (n-C18:1) | cytosol | 3.1.1.5 | WP_000487654.1 or BC90_RS04930 | -
Serine-phosphoethanolamine ethanolaminephosphohydrolase | Water + Serine phosphoethanolamine <-> O-phosphonatoethanaminium(1-) + proton + L-serine | cytosol | - | BC90_RS07795 | -
Phosphoethanolamine Cytidyltransferase | CTP + O-phosphonatoethanaminium(1-) + proton -> CDP-ethanolamine(1-) + Diphosphate | cytosol | 2.7.7.14 | BC90_RS21500 | -
Alkyl Acylglycerol Phosphoethanolamine Transferase | 1-alkyl 2-acylglycerol + CDP-ethanolamine(1-) + proton -> 1-alkyl 2-acylglycerol 3-phosphoethanolamine + CMP + Water | cytosol | - | BC90_RS24485 or WP_000964126.1 | -
S-Adenosyl-L-Methionine:Ethanolamine-Phosphate N-Methyltransferase | S-Adenosyl-L-methionine + O-phosphonatoethanaminium(1-) <-> N-methylethanolaminium phosphate(1-) + S-Adenosyl-L-homocysteine + proton | cytosol | 2.1.1.103 | WP_000139032.1 | -
CTP:N-methylethanolamine-phosphate cytidylyltransferase | N-methylethanolaminium phosphate(1-) + CTP + proton <-> CDP-N-methylethanolamine + Diphosphate | cytosol | - | BC90_RS09285 or WP_000246138.1 | -

Subsystem: Glycerophospholipid metabolism